Pyrimidine catabolism in Streptococcus pneumoniae GA47901
Subsystem of AGORA2 Streptococcus pneumoniae GA47901, a genome-scale metabolic model of Streptococcus pneumoniae GA47901, version 2.01. It holds 7 reactions and 7 genes.

- dCMP + H2O + H+ <-> dUMP + Ammonium in the cytosol. DCMP Deaminase (EC 3.5.4.12), encoded by SPAR120_RS06725.
- Deoxycytidine + H2O + H+ -> Deoxyuridine + Ammonium in the cytosol. Deoxycytidine Deaminase (EC 3.5.4.5), encoded by SPAR120_RS07165.
- (S)-dihydroorotate + NAD+ -> H+ + NADH + Orotate in the cytosol. NAD dependent dihydoorotic acid dehydrogenase, encoded by 760861.3.958_10.peg or 760861.3.959_11.peg.
- dUTP + H2O -> dUMP + H+ + Diphosphate in the cytosol. DUTP Diphosphatase (EC 3.6.1.-, 3.6.1.23, 3.6.1.9), encoded by SPAR120_RS03440.
- Cytidine + H2O + H+ -> Ammonium + Uridine in the cytosol. Cytidine Deaminase (EC 3.5.4.5), encoded by SPAR120_RS07165.
- phosphate + Uridine <-> alpha-D-Ribose 1-phosphate + uracil in the cytosol. Pyrimidine-Nucleoside Phosphorylase (Uracil) (EC 2.4.2.2, 2.4.2.3), encoded by SPAR120_RS07155 or SPAR120_RS03665.
- cytosine + alpha-D-Ribose 1-phosphate <-> Cytidine + phosphate in the cytosol. pyrimidine nucleoside phosphorylase cytosine (EC 2.4.2.2), encoded by SPAR120_RS07155.